Ubiquinone and other terpenoid-quinone biosynthesis in Enterococcus faecalis B69486
Subsystem of AGORA2 Enterococcus faecalis B69486, a genome-scale metabolic model of Enterococcus faecalis B69486, version 2.01. It holds 24 reactions and 10 genes.

1. Chorismate pyruvate lyase (CHRPL), EC 4.1.3.40
   chorismate → 4-hydroxybenzoate + Pyruvate  (cytosol)

2. Hydroxybenzoate octaprenyltransferase (HBZOPT), EC 2.5.1.39
   4-hydroxybenzoate + all-trans-Octaprenyl diphosphate → 3-Octaprenyl-4-hydroxybenzoate + Diphosphate  (cytosol)

3. Octaprenyl-hydroxybenzoate decarboxylase (OPHBDC), EC 4.1.1.-
   3-Octaprenyl-4-hydroxybenzoate + H+ → 2-Octaprenylphenol + CO2  (cytosol)

4. 2-Octaprenylphenol hydroxylase (anaerobic) (OPHHX3)
   2-Octaprenylphenol + 2 ATP + 3 H2O + NAD+ → 2-Octaprenyl-6-hydroxyphenol + 2 ADP + 3 H+ + NADH + 2 phosphate  (cytosol)

5. 2-octaprenyl-6-hydroxyphenol methylase (OHPHM), EC 2.1.1.222, 2.1.1.64
   2-Octaprenyl-6-hydroxyphenol + S-Adenosyl-L-methionine → 2-Octaprenyl-6-methoxyphenol + S-Adenosyl-L-homocysteine + H+  (cytosol)

6. 2-octaprenyl-6-methoxyphenol hydroxylase (anaerobic) (OMPHHX3), EC 1.14.13.-
   2-Octaprenyl-6-methoxyphenol + 2 ATP + 3 H2O + NAD+ → 2-Octaprenyl-6-methoxy-1,4-benzoquinol + 2 ADP + 3 H+ + NADH + 2 phosphate  (cytosol)

7. 2-Octaprenyl-6-methoxy-benzoquinol methylase (OMBZLM), EC 2.1.1.201
   2-Octaprenyl-6-methoxy-1,4-benzoquinol + S-Adenosyl-L-methionine → 2-Octaprenyl-3-methyl-6-methoxy- 1,4-benzoquinol + S-Adenosyl-L-homocysteine + H+  (cytosol)

8. 2-Octaprenyl-3-methyl-6-methoxy-1,4-benzoquinol hydroxylase (anaerobic) (OMMBLHX3), EC 1.14.13.-
   2-Octaprenyl-3-methyl-6-methoxy- 1,4-benzoquinol + 2 ATP + 3 H2O + NAD+ → 2-Octaprenyl-3-methyl-5-hydroxy-6-methoxy-1,4-benzoquinol + 2 ADP + 3 H+ + NADH + 2 phosphate  (cytosol)

9. 3-Dimethylubiquinonol 3-methyltransferase (DMQMT), EC 2.1.1.64
   2-Octaprenyl-3-methyl-5-hydroxy-6-methoxy-1,4-benzoquinol + S-Adenosyl-L-methionine → S-Adenosyl-L-homocysteine + H+ + Ubiquinol-8  (cytosol)

10. S-adenosylmethione,2-demthylmenaquinone methyltransferase (menaquinone 7) (AMMQT72)
   S-Adenosyl-L-homocysteine + Menaquinol 7 + NADP+ → 2-Demethylmenaquinone 7 + S-Adenosyl-L-methionine + NADPH  (cytosol)

11. 1,4-dihydroxy-2-naphthoate polyprenyltransferase (DHNAOT7), EC 2.5.1.74
   2-Demethylmenaquinone 7 + CO2 + NADH + Diphosphate → 1,4-Dihydroxy-2-naphthoate + all-trans-Heptaprenyl diphosphate + NAD+  (cytosol)

12. 1,4-dihydroxy-2-naphthoate octaprenyltransferase (DHNAOT)
   1,4-Dihydroxy-2-naphthoate + all-trans-Octaprenyl diphosphate → 2-Demethylmenaquinone 8 + CO2 + H+ + Diphosphate  (cytosol)
   Genes: 1151189.3.2525.peg

13. S-adenosylmethione:2-demthylmenaquinone methyltransferase (menaquinone 8) (AMMQT8r)
   2-Demethylmenaquinone 8 + S-Adenosyl-L-methionine ⇌ S-Adenosyl-L-homocysteine + H+ + Menaquinone 8  (cytosol)

14. 1,4-dihydroxy-2-naphthoate octaprenyltransferase (DHNAOT4), EC 2.5.1.74
   1,4-Dihydroxy-2-naphthoate + H+ + all-trans-Octaprenyl diphosphate → 2-Demethylmenaquinol 8 + CO2 + Diphosphate  (cytosol)

15. S-adenosylmethione:2-demthylmenaquinole methyltransferase (menaquinone 8) (AMMQLT8), EC 2.1.1.163
   2-Demethylmenaquinol 8 + S-Adenosyl-L-methionine → S-Adenosyl-L-homocysteine + H+ + Menaquinol 8  (cytosol)

16. 2 succinyl 6 hydroxy 2 4 cyclohexadiene 1 carboxylate synthase (2S6HCC), EC 4.2.99.20, 2.2.1.9
   2-Oxoglutarate + H+ + Isochorismate ⇌ 2-Succinyl-6-hydroxy-2,4-cyclohexadiene-1-carboxylate + CO2 + Pyruvate  (cytosol)

17. O-succinylbenzoate-CoA synthase (SUCBZS), EC 4.2.1.-
   2-Succinyl-6-hydroxy-2,4-cyclohexadiene-1-carboxylate → H2O + o-Succinylbenzoate  (cytosol)
   Genes: 1151189.3.1889.peg or 1151189.3.2339.peg

18. o-succinylbenzoate-CoA ligase (SUCBZL), EC 6.2.1.26
   ATP + CoA + o-Succinylbenzoate → AMP + Diphosphate + O-Succinylbenzoyl-CoA  (cytosol)
   Genes: 1151189.3.2343.peg

19. 1,4-dihydroxy-2-naphthoyl-CoA synthase (DHNAS)
   H+ + O-Succinylbenzoyl-CoA → 1,4-Dihydroxy-2-naphthoyl-CoA + H2O  (cytosol)
   Genes: Q99_RS16115

20. 1,4-dihydroxy-2-naphthoyl-CoA hydrolase (NCOAH)
   1,4-Dihydroxy-2-naphthoyl-CoA + H2O → CoA + 1,4-Dihydroxy-2-naphthoate + H+  (cytosol)
   Genes: 1151189.3.2345.peg

21. naphthoate synthase (NPHS), EC 4.1.3.36
   O-Succinylbenzoyl-CoA → CoA + 1,4-Dihydroxy-2-naphthoate  (cytosol)
   Genes: 1151189.3.2344.peg

22. isochorismate synthase (ICHORS), EC 5.4.99.6
   chorismate ⇌ Isochorismate  (cytosol)
   Genes: 1151189.3.2342.peg

23. 2-succinyl-5-enolpyruvyl-6-hydroxy-3-cyclohexene-1-carboxylic-acid synthase (SEPHCHS), EC 2.2.1.9
   2-Oxoglutarate + H+ + Isochorismate → 2-Succinyl-5-enolpyruvyl-6-hydroxy-3-cyclohexene-1-carboxylate + CO2  (cytosol)
   Genes: 1151189.3.2341.peg

24. 2-succinyl-6-hydroxy-2,4-cyclohexadiene-1-carboxylate synthase (SHCHCS3), EC 4.2.99.20
   2-Succinyl-5-enolpyruvyl-6-hydroxy-3-cyclohexene-1-carboxylate → 2-Succinyl-6-hydroxy-2,4-cyclohexadiene-1-carboxylate + Pyruvate  (cytosol)
   Genes: 1151189.3.2340.peg

Genes: 1151189.3.2525.peg, Q99_RS16115, 1151189.3.2342.peg, 1151189.3.2345.peg, 1151189.3.2344.peg, 1151189.3.2341.peg, 1151189.3.2340.peg, 1151189.3.2343.peg, 1151189.3.1889.peg, 1151189.3.2339.peg